L-phenylalanine degradation IV (mammalian, via side chain) in an organism or community that the file does not name
Subsystem of Fischerella-sp-NIES-3754 (paromita98/RECONSTRUCTION-OF-GENOME-SCALE-METABOLIC-MODEL), a genome-scale metabolic model of an organism or community that the file does not name. It holds 29 reactions and 6 genes.

1. L-Tryptophan:2-oxoglutarate aminotransferase (rxn00483_c0), EC 2.6.1.1, 2.6.1.57, 2.6.1.27
   2-Oxoglutarate + L-Tryptophan <=> L-Glutamate + Indolepyruvate  (cytosol)
   Genes: NZ_AP017305_1_3475754_3476911

2. L-Phenylalanine:2-oxoglutarate aminotransferase (rxn00493_c0), EC 2.6.1.1, 2.6.1.57, 2.6.1.27
   2-Oxoglutarate + L-Phenylalanine <=> L-Glutamate + Phenylpyruvate  (cytosol)
   Genes: NZ_AP017305_1_1701530_1700427 or NZ_AP017305_1_3475754_3476911

3. 5-Hydroxy-L-tryptophan:2-oxoglutarate aminotransferase (rxn01947_c0), EC 2.6.1.1, 2.6.1.57, 2.6.1.27
   2-Oxoglutarate + 5-Hydroxy-L-tryptophan <=> L-Glutamate + 5-Hydroxyindolepyruvate  (cytosol)
   Genes: NZ_AP017305_1_3475754_3476911

4. Phenyllactate:NAD+ oxidoreductase (rxn00997_c0), EC 1.1.1.110, 1.1.1.222
   NAD + PLCT <=> H+ + NADH + Phenylpyruvate  (cytosol)
   Genes: NZ_AP017305_1_2850435_2851367

5. Phenyllactate:NADP+ oxidoreductase (rxn00998_c0), EC 1.1.1.110, 1.1.1.222
   NADP + PLCT <=> H+ + NADPH + Phenylpyruvate  (cytosol)
   Genes: NZ_AP017305_1_2850435_2851367

6. Indolelactate:NAD+ oxidoreductase (rxn01447_c0), EC 1.1.1.110, 1.1.1.222
   NAD + Indolelactate <=> H+ + NADH + Indolepyruvate  (cytosol)
   Genes: NZ_AP017305_1_2850435_2851367

7. Tryptamine:oxygen oxidoreductase(deaminating)(flavin-containing) (rxn01564_c0), EC 1.4.3.4, 1.4.3.9
   H2O + O2 + Tryptamine => H2O2 + NH3 + Indoleacetaldehyde  (cytosol)

8. Tyramine:oxygen oxidoreductase(deaminating)(flavin-containing) (rxn01715_c0), EC 1.4.3.4, 1.4.3.9
   H2O + O2 + Tyramine => H2O2 + NH3 + 4-Hydroxyphenylacetaldehyde  (cytosol)

9. Aminoacetone:oxygen oxidoreductase(deaminating)(flavin-containing) (rxn01833_c0), EC 1.4.3.4, 1.4.3.9
   H2O + O2 + Aminoacetone => H2O2 + NH3 + 2-Oxopropanal  (cytosol)

10. 4-[(1R)-2-Amino-1-hydroxyethyl]-1,2-benzenediol:oxygen oxidoreductase(deaminating)(flavin-containing) (rxn01836_c0), EC 1.4.3.4, 1.4.3.9
   H2O + O2 + Arterenol => H2O2 + NH3 + 3,4-Dihydroxymandelaldehyde  (cytosol)

11. Phenethylamine:oxygen oxidoreductase (deaminating) (rxn01903_c0), EC 1.4.3.4, 1.4.3.9
   H2O + O2 + Phenethylamine => H2O2 + NH3 + alpha-Tolualdehyde  (cytosol)

12. Phenylacetaldehyde:NAD+ oxidoreductase (rxn01840_c0), EC 1.2.1.39
   H2O + NAD + alpha-Tolualdehyde <=> H+ + NADH + PACT  (cytosol)
   Genes: NZ_AP017305_1_109127_107763 or NZ_AP017305_1_5547849_5546341 or NZ_AP017305_1_5583292_5581853

13. 5-Hydroxytryptamine:oxygen oxidoreductase(deaminating)(flavin-containing) (rxn02081_c0), EC 1.4.3.4, 1.4.3.9
   H2O + O2 + Serotonin => H2O2 + NH3 + 5-Hydroxyindoleacetaldehyde  (cytosol)

14. 4-[(1R)-1-Hydroxy-2-(methylamino)ethyl]-1,2-benzenediol:oxygen oxidoreductase(deaminating)(flavin-containing) (rxn02087_c0), EC 1.4.3.4, 1.4.3.9
   H2O + O2 + L-Adrenaline => H2O2 + 3,4-Dihydroxymandelaldehyde + Methanamine  (cytosol)

15. 4-hydroxyphenyllactate:NAD+ oxidoreductase (rxn02392_c0), EC 1.1.1.110, 1.1.1.222
   NAD + HPL <=> H+ + NADH + p-hydroxyphenylpyruvate  (cytosol)
   Genes: NZ_AP017305_1_2850435_2851367

16. (R)-3-(4-hydroxyphenyl)lactate:NAD+ 2-oxidoreductase (rxn02393_c0), EC 1.1.1.110, 1.1.1.222
   NAD + (R)-3-(4-Hydroxyphenyl)lactate <=> H+ + NADH + p-hydroxyphenylpyruvate  (cytosol)
   Genes: NZ_AP017305_1_2850435_2851367

17. 4-Hydroxyphenyllactate:NADP+ oxidoreductase (rxn02394_c0), EC 1.1.1.110, 1.1.1.222
   NADP + HPL <=> H+ + NADPH + p-hydroxyphenylpyruvate  (cytosol)
   Genes: NZ_AP017305_1_2850435_2851367

18. (R)-3-(4-hydroxyphenyl)lactate:NADP+ 2-oxidoreductase (rxn02395_c0), EC 1.1.1.110, 1.1.1.222
   NADP + (R)-3-(4-Hydroxyphenyl)lactate <=> H+ + NADPH + p-hydroxyphenylpyruvate  (cytosol)
   Genes: NZ_AP017305_1_2850435_2851367

19. N-Acetylputrescine:oxygen oxidoreductase(deaminating)(flavin-containing) (rxn02826_c0), EC 1.4.3.4, 1.4.3.9
   H2O + O2 + N-Acetylputrescine => H2O2 + NH3 + N4-Acetylaminobutanal  (cytosol)

20. 4-(2-Aminoethyl)-1,2-benzenediol:oxygen oxidoreductase(deaminating)(flavin-containing) (rxn02993_c0), EC 1.4.3.4, 1.4.3.9
   H2O + O2 + Dopamine => H2O2 + NH3 + Protocatechuatealdehyde  (cytosol)

21. N-Methylhistamine:oxygen oxidoreductase (deaminating) (copper-containing) (rxn03195_c0), EC 1.4.3.4, 1.4.3.9
   H2O + O2 + 3-Methylhistamine => H2O2 + NH3 + Methylimidazoleacetaldehyde  (cytosol)

22. 3-Methoxytyramine:oxygen oxidoreductase (deaminating) (copper-containing) (rxn03342_c0), EC 1.4.3.4, 1.4.3.9
   H2O + O2 + 3-Methoxytyramine => H2O2 + NH3 + 3-Methoxy-4-hydroxyphenylacetaldehyde  (cytosol)

23. L-Normetanephrine:oxygen oxidoreductase (deaminating) (copper-containing) (rxn03345_c0), EC 1.4.3.4, 1.4.3.9
   H2O + O2 + L-Normetanephrine => H2O2 + NH3 + 3-Methoxy-4-hydroxyphenylglycolaldehyde  (cytosol)

24. L-Metanephrine:oxygen oxidoreductase (deaminating) (flavin-containing) (rxn03346_c0), EC 1.4.3.4, 1.4.3.9
   H2O + O2 + L-Metanephrine => H2O2 + Methanamine + 3-Methoxy-4-hydroxyphenylglycolaldehyde  (cytosol)

25. 3-Hydroxykynurenamine:oxygen oxidoreductase(deaminating)(flavin-containing) (rxn03358_c0), EC 1.4.3.4, 1.4.3.9
   O2 + 3-Hydroxykynurenamine => H2O2 + NH3 + Quinoline-4,8-diol  (cytosol)

26. 5-Hydroxykynurenamine:oxygen oxidoreductase(deaminating)(flavin-containing) (rxn03359_c0), EC 1.4.3.4, 1.4.3.9
   O2 + 5-Hydroxykynurenamine => H2O2 + NH3 + Quinoline-4,6-diol  (cytosol)

27. didemethylcitalopram:oxygen oxidoreductase(deaminating)(flavin-containing) (rxn11875_c0), EC 1.4.3.4, 1.4.3.9
   H2O + O2 + Didemethylcitalopram => H2O2 + NH3 + Citalopram aldehyde  (cytosol)

28. Citalopram:oxygen oxidoreductase(deaminating)(flavin-containing) (rxn12038_c0), EC 1.4.3.4, 1.4.3.9
   H2O + O2 + Citalopram => H2O2 + Citalopram aldehyde + (CH3)2NH  (cytosol)

29. Demethylcitalopram:oxygen oxidoreductase(deaminating)(flavin-containing) (rxn12039_c0), EC 1.4.3.4, 1.4.3.9
   H2O + O2 + Demethylcitalopram => H2O2 + Methanamine + Citalopram aldehyde  (cytosol)

Genes: NZ_AP017305_1_3475754_3476911, NZ_AP017305_1_1701530_1700427, NZ_AP017305_1_2850435_2851367, NZ_AP017305_1_109127_107763, NZ_AP017305_1_5547849_5546341, NZ_AP017305_1_5583292_5581853